Organism: Thermotoga maritima
Category: Metabolite Pathway / Metabolic
Propagated by homology from SMP0653536

Summary:
The metabolism of 1-Acyl-sn-glycero-3-phosphoethanolamine compounds represents a tightly coordinated sequence of biosynthetic and degradative processes that connect lipid metabolism with central carbon pathways such as glycolysis. The pathway typically begins with the formation of glycerol 3-phosphate, generated through the NADPH-dependent reduction of dihydroxyacetone phosphate (DHAP) by glycerol-3-phosphate dehydrogenase, linking the lipid pathway to glycolytic intermediates. This glycerol 3-phosphate then serves as a foundational scaffold for phospholipid biosynthesis. In the first acylation step, glycerol-3-phosphate acyltransferase transfers an acyl group from a corresponding acyl-CoA (such as lauroyl-, myristoyl-, or palmitoyl-CoA) to the sn-1 position, producing a lysophosphatidic acid (LysoPA) species. A second acyl chain, typically unsaturated, is added at the sn-2 position by 1-acylglycerol-3-phosphate O-acyltransferase, forming a fully acylated phosphatidic acid (PA). This PA is then activated by CDP-diglyceride synthetase using cytidine triphosphate (CTP) to yield CDP-diacylglycerol (CDP-DG), a key intermediate in the biosynthesis of phospholipids. Through the action of phosphatidylserine synthase, L-serine is incorporated to form phosphatidylserine (PS), which is subsequently decarboxylated by phosphatidylserine decarboxylase to produce phosphatidylethanolamine (PE). This PE can then undergo N-acylation of its ethanolamine headgroup, catalyzed by phospholipase A1, which transfers an additional acyl group (often saturated) from an acyl-CoA to form 1-Acyl-sn-glycero-3-phosphoethanolamine (N-acyl-PE). At this point, the N-acyl-PE molecule may function as a membrane-associated signaling or structural lipid. However, it can also be routed back into central metabolism. Glycerophosphoryl diester phosphodiesterase hydrolyzes the compound to yield 1-acyl-sn-glycerol 3-phosphate, ethanolamine, and a proton. The liberated ethanolamine is further catabolized by ethanolamine ammonia-lyase, which converts it into acetaldehyde and ammonia. Acetaldehyde is then oxidized by acetaldehyde dehydrogenase in the presence of NAD⁺ and Coenzyme A to form acetyl-CoA, a core metabolic intermediate that feeds directly into the TCA cycle or glycolysis via the acetyl-CoA.

Pathway: 2-Acyl-sn-glycero-3-phosphoglycerol (N-C16:0) metabolism (SMP0682832)